Pathway: Pinene, camphor and geraniol degradation - Sphingomonas sp. LM7
KEGG pathway splm00907
Organism: Sphingomonas sp. LM7 (Prokaryotes > Bacteria > Alphaproteobacteria > Sphingomonas)
The steps and any description are KEGG's general ones. This genome's genes are matched to them by orthology.
Class: Metabolism > Metabolism of terpenoids and polyketides

[Reactions]
  7-Methyl-3-oxo-6-octenoyl-CoA => 5-Methylhex-4-enoyl-CoA. 7-Methyl-3-oxo-6-octenoyl-CoA + CoA <=> 5-Methylhex-4-enoyl-CoA + Acetyl-CoA (R08091, EC 2.3.1.16). Catalysed by acetyl-CoA acyltransferase: BXU08_08850, BXU08_14595.
  (2E)-5-Methylhexa-2,4-dienoyl-CoA => 3-Hydroxy-5-methylhex-4-enoyl-CoA. (2E)-5-Methylhexa-2,4-dienoyl-CoA + H2O <=> 3-Hydroxy-5-methylhex-4-enoyl-CoA (R08093, EC 4.2.1.17). Catalysed by enoyl-CoA hydratase: BXU08_18500.
  5-Methyl-3-oxo-4-hexenoyl-CoA => 3-Methylcrotonyl-CoA. 5-Methyl-3-oxo-4-hexenoyl-CoA + CoA <=> 3-Methylcrotonyl-CoA + Acetyl-CoA (R08095, EC 2.3.1.16). Catalysed by acetyl-CoA acyltransferase: BXU08_08850, BXU08_14595.
  cis-2-Methyl-5-isopropylhexa-2,5-dienoyl-CoA => 3-Hydroxy-2,6-dimethyl-5-methylene-heptanoyl-CoA. cis-2-Methyl-5-isopropylhexa-2,5-dienoyl-CoA + H2O <=> 3-Hydroxy-2,6-dimethyl-5-methylene-heptanoyl-CoA (R06411, EC 4.2.1.17). Catalysed by enoyl-CoA hydratase: BXU08_18500.
  trans-2-Methyl-5-isopropylhexa-2,5-dienoyl-CoA => 3-Hydroxy-2,6-dimethyl-5-methylene-heptanoyl-CoA. trans-2-Methyl-5-isopropylhexa-2,5-dienoyl-CoA + H2O <=> 3-Hydroxy-2,6-dimethyl-5-methylene-heptanoyl-CoA (R06412, EC 4.2.1.17). Catalysed by enoyl-CoA hydratase: BXU08_18500.
